Pantothenate and CoA biosynthesis in Shewanella sp. S7
Subsystem of Shewanella_sp__S7_bc7__testmultiplegenomes_RAST_fbamodel_SEED_model (TheMEMOLab/SalmonMicrobialGenomeAtlas_SMGA), a genome-scale metabolic model of Shewanella sp. S7. It holds 13 reactions and 11 genes.
The model file names no subsystems; reactions are grouped by the subsystem or pathway that their identifiers have in BiGG, VMH, KEGG or MetaCyc, so a group may be only a fragment of its pathway.

- ATP + PAN => ADP + H+ + 4-phosphopantothenate in the cytosol_0. ATP:pantothenate 4'-phosphotransferase (EC 2.7.1.33), encoded by Shewanella_sp._S7_bc7__testmultiplegenomes.RAST.CDS.2794.
- CTP + L-Cysteine + 4-phosphopantothenate => PPi + CMP + 2 H+ + (R)-4'-Phosphopantothenoyl-L-cysteine in the cytosol_0. 4 Phosphopantothenate L cysteine ligase (EC 6.3.2.5), encoded by Shewanella_sp._S7_bc7__testmultiplegenomes.RAST.CDS.2997.
- H+ + (R)-4'-Phosphopantothenoyl-L-cysteine => CO2 + Phosphopantetheine in the cytosol_0. N-[(R)-4'-Phosphopantothenoyl]-L-cysteine carboxy-lyase (EC 4.1.1.36), encoded by Shewanella_sp._S7_bc7__testmultiplegenomes.RAST.CDS.2997.
- ATP + Phosphopantetheine => PPi + Dephospho-CoA in the cytosol_0. ATP:pantetheine-4'-phosphate adenylyltransferase (EC 2.7.7.3), encoded by Shewanella_sp._S7_bc7__testmultiplegenomes.RAST.CDS.2539.
- ATP + Dephospho-CoA => ADP + CoA + H+ in the cytosol_0. ATP:dephospho-CoA 3'-phosphotransferase (EC 2.7.1.24), encoded by Shewanella_sp._S7_bc7__testmultiplegenomes.RAST.CDS.2058.
- ATP + L-Cysteine + 4-phosphopantothenate => PPi + AMP + 2 H+ + (R)-4'-Phosphopantothenoyl-L-cysteine in the cytosol_0. 4 Phosphopantothenate L cysteine ligase (EC 6.3.2.5, 6.3.2.51), encoded by Shewanella_sp._S7_bc7__testmultiplegenomes.RAST.CDS.2997.
- NADP + Pantoate <=> NADPH + H+ + 2-Dehydropantoate in the cytosol_0. Pantoate NADP plus 2 oxidoreductase (EC 1.1.1.169), encoded by Shewanella_sp._S7_bc7__testmultiplegenomes.RAST.CDS.3458.
- H2O + 3-Methyl-2-oxobutanoate + 5-10-Methylenetetrahydrofolate <=> Tetrahydrofolate + 2-Dehydropantoate in the cytosol_0. 5 10 Methylenetetrahydrofolate 3 methyl 2 oxobutanoate hydroxymethyltransferase (EC 2.1.2.11), encoded by Shewanella_sp._S7_bc7__testmultiplegenomes.RAST.CDS.1009 or Shewanella_sp._S7_bc7__testmultiplegenomes.RAST.CDS.3430.
- ATP + Pantetheine => ADP + H+ + Phosphopantetheine in the cytosol_0. ATP:pantothenate 4'-phosphotransferase (EC 2.7.1.33, 2.7.1.34), encoded by Shewanella_sp._S7_bc7__testmultiplegenomes.RAST.CDS.2794.
- NADPH + H+ + ALCTT <=> NADP + 2,3-Dihydroxy-isovalerate in the cytosol_0. 2,3-Dihydroxy-3-methylbutanoate:NADP+ oxidoreductase (isomerizing) (EC 1.1.1.86), encoded by Shewanella_sp._S7_bc7__testmultiplegenomes.RAST.CDS.2168.
- 2,3-Dihydroxy-isovalerate => H2O + 3-Methyl-2-oxobutanoate in the cytosol_0. 2,3-Dihydroxy-3-methylbutanoate hydro-lyase (EC 4.2.1.9), encoded by Shewanella_sp._S7_bc7__testmultiplegenomes.RAST.CDS.2164.
- H2O + ACP => 2 H+ + Phosphopantetheine + apo-ACP in the cytosol_0. [Acyl-carrier-protein] 4'-pantetheine-phosphohydrolase (EC 3.1.4.14), encoded by Shewanella_sp._S7_bc7__testmultiplegenomes.RAST.CDS.947.
- CoA + apo-ACP <=> Adenosine 3-5-bisphosphate + ACP in the cytosol_0. CoA:apo-[acyl-carrier-protein] pantetheinephosphotransferase (EC 2.7.8.-, 2.7.8.7), encoded by Shewanella_sp._S7_bc7__testmultiplegenomes.RAST.CDS.3887.